# Metabolic pathways - Congregibacter variabilis (part 3 of 7)
KEGG pathway cvb01100
Organism: Congregibacter variabilis (Prokaryotes > Bacteria > other Gammaproteobacteria > Congregibacter)
Projected from a reference pathway through KEGG orthologs, so not all of it need apply to this organism.

Spirilloxanthin biosynthesis, bacteria, lycopene => spirilloxanthin (module M01039, complete in this genome):
2) 1-Hydroxy-1,2-dihydrolycopene <=> 3,4-Dehydrorhodopin. 1-Hydroxy-1,2-dihydrolycopene + Acceptor <=> 3,4-Dehydrorhodopin + Reduced acceptor (R07520, EC 1.3.99.27). Catalysed by 1-hydroxycarotenoid 3,4-desaturase: crtI (R0135_08835).
3) 3,4-Dehydrorhodopin <=> Anhydrorhodovibrin. 3,4-Dehydrorhodopin + S-Adenosyl-L-methionine <=> Anhydrorhodovibrin + S-Adenosyl-L-homocysteine (R07521, EC 2.1.1.210). Catalysed by demethylspheroidene O-methyltransferase: R0135_17180.
4) Anhydrorhodovibrin <=> Rhodovibrin. Anhydrorhodovibrin + H2O <=> Rhodovibrin (R07522, EC 4.2.1.131). Catalysed by carotenoid 1,2-hydratase: R0135_17170.
5) Rhodovibrin <=> Hydroxyspirilloxanthin (R07523, EC 1.3.99.27). Catalysed by 1-hydroxycarotenoid 3,4-desaturase: crtI.
6) Hydroxyspirilloxanthin <=> Spirilloxanthin. Hydroxyspirilloxanthin + S-Adenosyl-L-methionine <=> Spirilloxanthin + S-Adenosyl-L-homocysteine (R07524, EC 2.1.1.210). Catalysed by demethylspheroidene O-methyltransferase: R0135_17180.

Ornithine biosynthesis, glutamate => ornithine (module M00028, complete in this genome):
1) L-Glutamate <=> N-Acetyl-L-glutamate. Acetyl-CoA + L-Glutamate <=> CoA + N-Acetyl-L-glutamate (R00259, EC 2.3.1.1). Catalysed by glutamate N-acetyltransferase / amino-acid N-acetyltransferase: argJ (R0135_07175); amino-acid N-acetyltransferase: argA (R0135_12065).
2) N-Acetyl-L-glutamate <=> N-Acetyl-L-glutamate 5-phosphate. ATP + N-Acetyl-L-glutamate <=> ADP + N-Acetyl-L-glutamate 5-phosphate (R02649, EC 2.7.2.8). Catalysed by acetylglutamate kinase: argB (R0135_11480).
3) N-Acetyl-L-glutamate 5-phosphate <=> N-Acetyl-L-glutamate 5-semialdehyde. N-Acetyl-L-glutamate 5-semialdehyde + Orthophosphate + NADP+ <=> N-Acetyl-L-glutamate 5-phosphate + NADPH + H+ (R03443, EC 1.2.1.38). Catalysed by N-acetyl-gamma-glutamyl-phosphate reductase: argC (R0135_14665).
4) N-Acetyl-L-glutamate 5-semialdehyde <=> N-Acetylornithine. N-Acetylornithine + 2-Oxoglutarate <=> N-Acetyl-L-glutamate 5-semialdehyde + L-Glutamate (R02283, EC 2.6.1.11). Catalysed by acetylornithine/N-succinyldiaminopimelate aminotransferase: R0135_09360.
5) N-Acetylornithine <=> L-Ornithine. N-Acetylornithine + L-Glutamate <=> L-Ornithine + N-Acetyl-L-glutamate (R02282, EC 2.3.1.35). Catalysed by glutamate N-acetyltransferase / amino-acid N-acetyltransferase: argJ.

Guanine ribonucleotide biosynthesis, IMP => GDP,GTP (module M00050, complete in this genome):
1) IMP <=> Xanthosine 5'-phosphate. IMP + NAD+ + H2O <=> Xanthosine 5'-phosphate + NADH + H+ (R01130, EC 1.1.1.205). Catalysed by IMP dehydrogenase: guaB (R0135_00830).
2) Xanthosine 5'-phosphate <=> GMP. ATP + Xanthosine 5'-phosphate + Ammonia <=> AMP + Diphosphate + GMP (R01230, EC 6.3.5.2). Catalysed by GMP synthase (glutamine-hydrolysing): guaA (R0135_00835). Alternatively: ATP + Xanthosine 5'-phosphate + L-Glutamine + H2O <=> AMP + Diphosphate + GMP + L-Glutamate (R01231, EC 6.3.5.2). Catalysed by GMP synthase (glutamine-hydrolysing): guaA.
3) GMP <=> GDP. ATP + GMP <=> ADP + GDP (R00332, EC 2.7.4.8). Catalysed by guanylate kinase: gmk (R0135_11515).
4) GDP <=> GTP. ATP + GDP <=> ADP + GTP (R00330, EC 2.7.4.6). Catalysed by nucleoside-diphosphate kinase: ndk.

Pyrimidine ribonucleotide biosynthesis, UMP => UDP/UTP,CDP/CTP (module M00052, complete in this genome):
1) UMP <=> UDP. ATP + UMP <=> ADP + UDP (R00158, EC 2.7.4.22). Catalysed by uridylate kinase: pyrH (R0135_00035).
2) UDP <=> UTP. ATP + UDP <=> ADP + UTP (R00156, EC 2.7.4.6). Catalysed by nucleoside-diphosphate kinase: ndk.
3) UTP <=> CTP. ATP + UTP + Ammonia <=> ADP + Orthophosphate + CTP (R00571, EC 6.3.4.2). Catalysed by CTP synthase: R0135_05400. Alternatively: ATP + UTP + L-Glutamine + H2O <=> ADP + Orthophosphate + CTP + L-Glutamate (R00573, EC 6.3.4.2). Catalysed by CTP synthase: R0135_05400.
4) CTP <=> CDP. ATP + CDP <=> ADP + CTP (R00570, EC 2.7.4.6). Catalysed by nucleoside-diphosphate kinase: ndk.

NAD biosynthesis, aspartate => quinolinate => NAD (module M00115, complete in this genome):
1) L-Aspartate <=> Iminoaspartate. L-Aspartate + Oxygen <=> Iminoaspartate + Hydrogen peroxide (R00481, EC 1.4.3.16). Catalysed by L-aspartate oxidase: nadB (R0135_01770).
2) Iminoaspartate <=> Quinolinate. Quinolinate + 2 H2O + Orthophosphate <=> Iminoaspartate + Glycerone phosphate (R04292, EC 2.5.1.72). Catalysed by quinolinate synthase: nadA (R0135_16725).
3) Quinolinate <=> Nicotinate D-ribonucleotide. Nicotinate D-ribonucleotide + Diphosphate + CO2 <=> Quinolinate + 5-Phospho-alpha-D-ribose 1-diphosphate (R03348, EC 2.4.2.19). Catalysed by nicotinate-nucleotide pyrophosphorylase (carboxylating): nadC (R0135_07105).
4) Nicotinate D-ribonucleotide <=> Deamino-NAD+. ATP + Nicotinate D-ribonucleotide <=> Diphosphate + Deamino-NAD+ (R03005, EC 2.7.7.18). Catalysed by nicotinate-nucleotide adenylyltransferase: nadD (R0135_09335).
5) Deamino-NAD+ <=> NAD+. ATP + Deamino-NAD+ + L-Glutamine + H2O <=> AMP + Diphosphate + NAD+ + L-Glutamate (R00257, EC 6.3.5.1). Catalysed by NAD+ synthase (glutamine-hydrolysing): R0135_17035.

Pentose phosphate pathway, non-oxidative phase, fructose-6P => ribose-5P (module M00007, complete in this genome):
1) D-Fructose 6-phosphate + D-Glyceraldehyde 3-phosphate <=> D-Erythrose 4-phosphate + D-Xylulose 5-phosphate (R01067, EC 2.2.1.1). Catalysed by transketolase: tkt (R0135_11305).
2) D-Erythrose 4-phosphate + D-Fructose 6-phosphate <=> Sedoheptulose 7-phosphate + D-Glyceraldehyde 3-phosphate. Sedoheptulose 7-phosphate + D-Glyceraldehyde 3-phosphate <=> D-Erythrose 4-phosphate + D-Fructose 6-phosphate (R08575, EC 2.2.1.2). Catalysed by transaldolase: tal (R0135_04630).
3) Sedoheptulose 7-phosphate + D-Glyceraldehyde 3-phosphate <=> D-Ribose 5-phosphate + D-Xylulose 5-phosphate (R01641, EC 2.2.1.1). Catalysed by transketolase: tkt.
4) D-Xylulose 5-phosphate <=> D-Ribulose 5-phosphate. D-Ribulose 5-phosphate <=> D-Xylulose 5-phosphate (R01529, EC 5.1.3.1). Catalysed by ribulose-phosphate 3-epimerase: rpe (R0135_14515).
5) D-Ribulose 5-phosphate <=> D-Ribose 5-phosphate. D-Ribose 5-phosphate <=> D-Ribulose 5-phosphate (R01056, EC 5.3.1.6). Catalysed by ribose 5-phosphate isomerase A: rpiA (R0135_11235).

Coenzyme A biosynthesis, pantothenate => CoA (module M00120, complete in this genome):
1) Pantothenate <=> D-4'-Phosphopantothenate. ATP + Pantothenate <=> ADP + D-4'-Phosphopantothenate (R03018, EC 2.7.1.33). Catalysed by type III pantothenate kinase: R0135_15605.
2) D-4'-Phosphopantothenate <=> (R)-4'-Phosphopantothenoyl-L-cysteine. CTP + D-4'-Phosphopantothenate + L-Cysteine <=> CMP + Diphosphate + (R)-4'-Phosphopantothenoyl-L-cysteine (R04231, EC 6.3.2.5). Catalysed by phosphopantothenoylcysteine decarboxylase / phosphopantothenate---cysteine ligase: coaBC (R0135_11470).
3) (R)-4'-Phosphopantothenoyl-L-cysteine <=> Pantetheine 4'-phosphate. (R)-4'-Phosphopantothenoyl-L-cysteine <=> Pantetheine 4'-phosphate + CO2 (R03269, EC 4.1.1.36). Catalysed by phosphopantothenoylcysteine decarboxylase / phosphopantothenate---cysteine ligase: coaBC.
4) Pantetheine 4'-phosphate <=> Dephospho-CoA. ATP + Pantetheine 4'-phosphate <=> Diphosphate + Dephospho-CoA (R03035, EC 2.7.7.3). Catalysed by pantetheine-phosphate adenylyltransferase: coaD (R0135_11440).
5) Dephospho-CoA <=> CoA. ATP + Dephospho-CoA <=> ADP + CoA (R00130, EC 2.7.1.24). Catalysed by dephospho-CoA kinase: coaE (R0135_07165).

Molybdenum cofactor biosynthesis, GTP => molybdenum cofactor (module M00880, complete in this genome):
1) GTP <=> (8S)-3',8-Cyclo-7,8-dihydroguanosine 5'-triphosphate. GTP + S-Adenosyl-L-methionine + Reduced acceptor <=> (8S)-3',8-Cyclo-7,8-dihydroguanosine 5'-triphosphate + 5'-Deoxyadenosine + L-Methionine + Acceptor (R09394, EC 4.1.99.22). Catalysed by GTP 3',8-cyclase: moaA (R0135_09545).
2) (8S)-3',8-Cyclo-7,8-dihydroguanosine 5'-triphosphate <=> Precursor Z. (8S)-3',8-Cyclo-7,8-dihydroguanosine 5'-triphosphate + H2O <=> Precursor Z + Diphosphate (R11372, EC 4.6.1.17). Catalysed by cyclic pyranopterin monophosphate synthase: moaC (R0135_02495).
3) Precursor Z <=> Molybdopterin. Precursor Z + 2 Thiocarboxy-[sulfur-carrier protein] <=> Molybdopterin + 2 Sulfur-carrier protein (R09395, EC 2.8.1.12). Catalysed by molybdopterin synthase catalytic subunit: R0135_02505.
4) Molybdopterin <=> Adenylated molybdopterin. ATP + Molybdopterin <=> Diphosphate + Adenylated molybdopterin (R09726, EC 2.7.7.75). Catalysed by molybdopterin adenylyltransferase: moaB (R0135_15890).
5) Adenylated molybdopterin <=> Molybdoenzyme molybdenum cofactor. Adenylated molybdopterin + Molybdate <=> Molybdoenzyme molybdenum cofactor + AMP + H2O (R09735, EC 2.10.1.1). Catalysed by molybdopterin molybdotransferase: R0135_15895.

Adenine ribonucleotide biosynthesis, IMP => ADP,ATP (module M00049, complete in this genome):
1) IMP <=> N6-(1,2-Dicarboxyethyl)-AMP. GTP + IMP + L-Aspartate <=> GDP + Orthophosphate + N6-(1,2-Dicarboxyethyl)-AMP (R01135, EC 6.3.4.4). Catalysed by adenylosuccinate synthase: R0135_15000.
2) N6-(1,2-Dicarboxyethyl)-AMP <=> AMP. N6-(1,2-Dicarboxyethyl)-AMP <=> Fumarate + AMP (R01083, EC 4.3.2.2). Catalysed by adenylosuccinate lyase: purB.
3) AMP <=> ADP. ATP + AMP <=> 2 ADP (R00127, EC 2.7.4.3). Catalysed by adenylate kinase: adk (R0135_01850).
4) ADP <=> ATP. ATP + NDP <=> ADP + Nucleoside triphosphate (R00331, EC 2.7.4.6). Catalysed by nucleoside-diphosphate kinase: ndk.

CMP-KDO biosynthesis, ribulose-5P => CMP-KDO (module M00063, complete in this genome):
1) D-Ribulose 5-phosphate <=> D-Arabinose 5-phosphate. D-Arabinose 5-phosphate <=> D-Ribulose 5-phosphate (R01530, EC 5.3.1.13). Catalysed by arabinose-5-phosphate isomerase: R0135_07375.
2) D-Arabinose 5-phosphate <=> 3-Deoxy-D-manno-octulosonate 8-phosphate. 3-Deoxy-D-manno-octulosonate 8-phosphate + Orthophosphate <=> Phosphoenolpyruvate + D-Arabinose 5-phosphate + H2O (R03254, EC 2.5.1.55). Catalysed by 2-dehydro-3-deoxyphosphooctonate aldolase (KDO 8-P synthase): kdsA (R0135_05395).
3) 3-Deoxy-D-manno-octulosonate 8-phosphate <=> 3-Deoxy-D-manno-octulosonate. 3-Deoxy-D-manno-octulosonate 8-phosphate + H2O <=> 3-Deoxy-D-manno-octulosonate + Orthophosphate (R03350, EC 3.1.3.45). Catalysed by 3-deoxy-D-manno-octulosonate 8-phosphate phosphatase (KDO 8-P phosphatase): R0135_07380.
4) 3-Deoxy-D-manno-octulosonate <=> CMP-3-deoxy-D-manno-octulosonate. CTP + 3-Deoxy-D-manno-octulosonate <=> Diphosphate + CMP-3-deoxy-D-manno-octulosonate (R03351, EC 2.7.7.38). Catalysed by 3-deoxy-manno-octulosonate cytidylyltransferase (CMP-KDO synthetase): kdsB (R0135_03405).

Entner-Doudoroff pathway, glucose-6P => glyceraldehyde-3P + pyruvate (module M00008, complete in this genome):
1) beta-D-Glucose 6-phosphate <=> D-Glucono-1,5-lactone 6-phosphate. beta-D-Glucose 6-phosphate + NADP+ <=> D-Glucono-1,5-lactone 6-phosphate + NADPH + H+ (R02736, EC 1.1.1.363, 1.1.1.49). Catalysed by glucose-6-phosphate 1-dehydrogenase: zwf (R0135_05140).
2) D-Glucono-1,5-lactone 6-phosphate <=> 6-Phospho-D-gluconate. D-Glucono-1,5-lactone 6-phosphate + H2O <=> 6-Phospho-D-gluconate (R02035, EC 3.1.1.31). Catalysed by 6-phosphogluconolactonase: pgl (R0135_05135).
3) 6-Phospho-D-gluconate <=> 2-Dehydro-3-deoxy-6-phospho-D-gluconate. 6-Phospho-D-gluconate <=> 2-Dehydro-3-deoxy-6-phospho-D-gluconate + H2O (R02036, EC 4.2.1.12). Catalysed by phosphogluconate dehydratase: edd (R0135_05155).
4) 2-Dehydro-3-deoxy-6-phospho-D-gluconate <=> D-Glyceraldehyde 3-phosphate + Pyruvate (R05605, EC 4.1.2.14). Catalysed by 2-dehydro-3-deoxyphosphogluconate aldolase / (4S)-4-hydroxy-2-oxoglutarate aldolase: R0135_05145.

Glycine cleavage system (module M00621, complete in this genome):
1) Glycine + Lipoylprotein <=> [Protein]-S8-aminomethyldihydrolipoyllysine + CO2 (R03425, EC 1.4.4.2). Catalysed by glycine cleavage system P protein (glycine dehydrogenase): gcvP (R0135_00165).
2) [Protein]-S8-aminomethyldihydrolipoyllysine + Tetrahydrofolate <=> Dihydrolipoylprotein + 5,10-Methylenetetrahydrofolate + Ammonia (R04125, EC 2.1.2.10). Catalysed by glycine cleavage system T protein (aminomethyltransferase): R0135_08935, gcvT (R0135_12905).
3) Dihydrolipoylprotein <=> Lipoylprotein. Dihydrolipoylprotein + NAD+ <=> Lipoylprotein + NADH + H+ (R03815, EC 1.8.1.4). Catalysed by dihydrolipoyl dehydrogenase: lpdA.
4) From the substrate of step 2: Glycine + Tetrahydrofolate <=> Ammonia + 5,10-Methylenetetrahydrofolate. Glycine + Tetrahydrofolate + NAD+ <=> 5,10-Methylenetetrahydrofolate + Ammonia + CO2 + NADH + H+ (R01221, EC 1.4.1.27). Catalysed by glycine cleavage system P protein (glycine dehydrogenase): gcvP; dihydrolipoyl dehydrogenase: lpdA; glycine cleavage system T protein (aminomethyltransferase): R0135_08935, gcvT; glycine cleavage system H protein: gcvH (R0135_11180).

Galactose degradation, Leloir pathway, galactose => alpha-D-glucose-1P (module M00632, complete in this genome):
1) D-Galactose <=> alpha-D-Galactose (R10619, EC 5.1.3.3). Catalysed by aldose 1-epimerase: R0135_12110.
2) alpha-D-Galactose <=> alpha-D-Galactose 1-phosphate. ATP + alpha-D-Galactose <=> ADP + alpha-D-Galactose 1-phosphate (R01092, EC 2.7.1.6). Catalysed by galactokinase: galK (R0135_05100).
3) alpha-D-Galactose 1-phosphate + UDP-glucose <=> UDP-alpha-D-galactose + D-Glucose 1-phosphate. UDP-glucose + alpha-D-Galactose 1-phosphate <=> D-Glucose 1-phosphate + UDP-alpha-D-galactose (R00955, EC 2.7.7.12). Catalysed by UDPglucose--hexose-1-phosphate uridylyltransferase: R0135_05105.
4) UDP-alpha-D-galactose <=> UDP-glucose. UDP-glucose <=> UDP-alpha-D-galactose (R00291, EC 5.1.3.2). Catalysed by UDP-glucose 4-epimerase: galE (R0135_00510).

Leucine biosynthesis, 2-oxoisovalerate => 2-oxoisocaproate (module M00432, complete in this genome):
1) 3-Methyl-2-oxobutanoic acid + Acetyl-CoA <=> alpha-Isopropylmalate. alpha-Isopropylmalate + CoA <=> Acetyl-CoA + 3-Methyl-2-oxobutanoic acid + H2O (R01213, EC 2.3.3.13). Catalysed by 2-isopropylmalate synthase: leuA (R0135_12045).
2) alpha-Isopropylmalate => (2R,3S)-3-Isopropylmalate. alpha-Isopropylmalate <=> 2-Isopropylmaleate + H2O (R03968, EC 4.2.1.33). Catalysed by 3-isopropylmalate/(R)-2-methylmalate dehydratase large subunit: leuC (R0135_03900); 3-isopropylmalate/(R)-2-methylmalate dehydratase small subunit: leuD (R0135_03895). Then: (2R,3S)-3-Isopropylmalate <=> 2-Isopropylmaleate + H2O (R04001, EC 4.2.1.33). Catalysed by 3-isopropylmalate/(R)-2-methylmalate dehydratase large subunit: leuC; 3-isopropylmalate/(R)-2-methylmalate dehydratase small subunit: leuD.
3) (2R,3S)-3-Isopropylmalate <=> 4-Methyl-2-oxopentanoate. (2R,3S)-3-Isopropylmalate + NAD+ <=> (2S)-2-Isopropyl-3-oxosuccinate + NADH + H+ (R04426, EC 1.1.1.85). Catalysed by 3-isopropylmalate dehydrogenase: leuB (R0135_03890). Then: 4-Methyl-2-oxopentanoate + CO2 <=> (2S)-2-Isopropyl-3-oxosuccinate (R01652). Non-enzymatic.

Pyruvate oxidation, pyruvate => acetyl-CoA (module M00307, complete in this genome):
1) Pyruvate + Thiamin diphosphate => 2-(alpha-Hydroxyethyl)thiamine diphosphate. Pyruvate + Thiamin diphosphate <=> 2-(alpha-Hydroxyethyl)thiamine diphosphate + CO2 (R00014, EC 1.2.4.1, 2.2.1.6). Catalysed by pyruvate dehydrogenase E1 component: aceE (R0135_16750); acetolactate synthase I/II/III large subunit: R0135_01660, R0135_04490, ilvB, R0135_05855, R0135_17065; acetolactate synthase I/III small subunit: ilvN.
2) 2-(alpha-Hydroxyethyl)thiamine diphosphate + Enzyme N6-(lipoyl)lysine <=> [Dihydrolipoyllysine-residue acetyltransferase] S-acetyldihydrolipoyllysine + Thiamin diphosphate (R03270, EC 1.2.4.1). Catalysed by pyruvate dehydrogenase E1 component: aceE.
3) [Dihydrolipoyllysine-residue acetyltransferase] S-acetyldihydrolipoyllysine => Acetyl-CoA + Enzyme N6-(dihydrolipoyl)lysine. Acetyl-CoA + Enzyme N6-(dihydrolipoyl)lysine <=> CoA + [Dihydrolipoyllysine-residue acetyltransferase] S-acetyldihydrolipoyllysine (R02569, EC 2.3.1.12). Catalysed by pyruvate dehydrogenase E2 component (dihydrolipoyllysine-residue acetyltransferase): aceF (R0135_16755).
* Alternative to steps 1-3: Pyruvate <=> Acetyl-CoA. Pyruvate + CoA + NAD+ <=> Acetyl-CoA + CO2 + NADH + H+ (R00209, EC 1.2.1.104). Catalysed by pyruvate dehydrogenase E1 component: aceE; dihydrolipoyl dehydrogenase: lpdA; pyruvate dehydrogenase E2 component (dihydrolipoyllysine-residue acetyltransferase): aceF. Alternatively: 2 Reduced ferredoxin + Acetyl-CoA + CO2 + 2 H+ <=> 2 Oxidized ferredoxin + Pyruvate + CoA (R01196, EC 1.2.7.1, 1.2.7.11). Catalysed by 2-oxoglutarate/2-oxoacid ferredoxin oxidoreductase subunit alpha: R0135_08105, R0135_10165; 2-oxoglutarate/2-oxoacid ferredoxin oxidoreductase subunit beta: R0135_08100, R0135_10160; pyruvate-ferredoxin/flavodoxin oxidoreductase: nifJ (R0135_06250). Alternatively: Pyruvate + CoA + Oxidized flavodoxin <=> Acetyl-CoA + CO2 + Reduced flavodoxin (R10866, EC 1.2.8.1). Catalysed by pyruvate-ferredoxin/flavodoxin oxidoreductase: nifJ.
4) Enzyme N6-(dihydrolipoyl)lysine <=> Enzyme N6-(lipoyl)lysine. Reaction R07618 (lpdA), as in step 6 of module M00009.

dTDP-L-Rha biosynthesis, Glc-1P => dTDP-L-Rha (module M00793, complete in this genome):
1) D-Glucose 1-phosphate <=> dTDP-glucose. dTTP + D-Glucose 1-phosphate <=> Diphosphate + dTDP-glucose (R02328, EC 2.7.7.24). Catalysed by glucose-1-phosphate thymidylyltransferase: rfbA (R0135_12120).
2) dTDP-glucose <=> dTDP-4-oxo-6-deoxy-D-glucose. dTDP-glucose <=> dTDP-4-oxo-6-deoxy-D-glucose + H2O (R06513, EC 4.2.1.46). Catalysed by dTDP-glucose 4,6-dehydratase: rfbB (R0135_12105).
3) dTDP-4-oxo-6-deoxy-D-glucose <=> dTDP-4-dehydro-beta-L-rhamnose (R06514, EC 5.1.3.13). Catalysed by dTDP-4-dehydrorhamnose 3,5-epimerase: rfbC (R0135_12115).
4) dTDP-4-dehydro-beta-L-rhamnose <=> dTDP-L-rhamnose. dTDP-L-rhamnose + NADP+ <=> dTDP-4-dehydro-beta-L-rhamnose + NADPH + H+ (R02777, EC 1.1.1.133). Catalysed by dTDP-4-dehydrorhamnose reductase: rfbD (R0135_12100), R0135_15885.

Lipoic acid biosynthesis, plants and bacteria, octanoyl-ACP => dihydrolipoyl-E2/H (module M00881, complete in this genome):
1) Octanoyl-[acp] <=> [Lipoyl-carrier protein E2]-N6-octanoyl-L-lysine. Octanoyl-[acp] + Lipoyl-carrier protein E2 <=> [Lipoyl-carrier protein E2]-N6-octanoyl-L-lysine + Acyl-carrier protein (R12427, EC 2.3.1.181). Catalysed by lipoyl(octanoyl) transferase: lipB (R0135_09290).
2) [Lipoyl-carrier protein E2]-N6-octanoyl-L-lysine <=> Enzyme N6-(dihydrolipoyl)lysine. [Lipoyl-carrier protein E2]-N6-octanoyl-L-lysine + [Fe-S] cluster scaffold protein carrying a [4Fe-4S]2+ cluster + 2 S-Adenosyl-L-methionine + 2 Reduced [2Fe-2S] ferredoxin + 8 H+ <=> Enzyme N6-(dihydrolipoyl)lysine + [Fe-S] cluster scaffold protein + 2 Hydrogen sulfide + 4 Fe2+ + 2 L-Methionine + 2 5'-Deoxyadenosine + 2 Oxidized [2Fe-2S] ferredoxin (R12423, EC 2.8.1.8). Catalysed by lipoyl synthase: lipA (R0135_04260).
3) From the substrate of step 1: Octanoyl-[acp] <=> [Glycine cleavage system H]-N6-octanoyl-L-lysine. Octanoyl-[acp] + Glycine cleavage system H <=> [Glycine cleavage system H]-N6-octanoyl-L-lysine + Acyl-carrier protein (R12428, EC 2.3.1.181). Catalysed by lipoyl(octanoyl) transferase: lipB.
4) [Glycine cleavage system H]-N6-octanoyl-L-lysine <=> Dihydrolipoylprotein. [Glycine cleavage system H]-N6-octanoyl-L-lysine + [Fe-S] cluster scaffold protein carrying a [4Fe-4S]2+ cluster + 2 S-Adenosyl-L-methionine + 2 Reduced [2Fe-2S] ferredoxin + 8 H+ <=> Dihydrolipoylprotein + [Fe-S] cluster scaffold protein + 2 Hydrogen sulfide + 4 Fe2+ + 2 L-Methionine + 2 5'-Deoxyadenosine + 2 Oxidized [2Fe-2S] ferredoxin (R12424, EC 2.8.1.8). Catalysed by lipoyl synthase: lipA.

Guanine ribonucleotide degradation, GMP => Urate (module M00959, complete in this genome):
1) GMP <=> Guanosine. GMP + H2O <=> Guanosine + Orthophosphate (R01227, EC 3.1.3.5, 3.1.3.-). Catalysed by 5'-nucleotidase: R0135_02540; GMP/IMP 5'-nucleotidase: yrfG.
2) Guanosine <=> Guanine. Guanosine + Orthophosphate <=> Guanine + alpha-D-Ribose 1-phosphate (R02147, EC 2.4.2.1). Catalysed by purine-nucleoside/S-methyl-5'-thioadenosine phosphorylase / adenosine deaminase: pgeF.
3) Guanine <=> Xanthine. Guanine + H2O <=> Xanthine + Ammonia (R01676, EC 3.5.4.3). Catalysed by guanine deaminase: guaD (R0135_02715).
4) Xanthine <=> Urate. Reaction R02103 (xdhA, xdhB), as in step 7 of module M00958.

UDP-MurNAc biosynthesis, anhMurNAc => UDP-MurNAc (module M00996, complete in this genome):
1) 1,6-Anhydro-N-acetyl-beta-muramate <=> N-Acetylmuramic acid 6-phosphate. ATP + 1,6-Anhydro-N-acetyl-beta-muramate + H2O <=> ADP + N-Acetylmuramic acid 6-phosphate (R12755, EC 2.7.1.170). Catalysed by anhydro-N-acetylmuramic acid kinase: R0135_14675.
2) N-Acetylmuramic acid 6-phosphate <=> N-Acetylmuramate. N-Acetylmuramic acid 6-phosphate + H2O <=> N-Acetylmuramate + Orthophosphate (R11785, EC 3.1.3.105). Catalysed by N-acetyl-D-muramate 6-phosphate phosphatase: R0135_06830.
3) N-Acetylmuramate <=> N-Acetylmuramic acid alpha-1-phosphate. N-Acetylmuramate + ATP <=> N-Acetylmuramic acid alpha-1-phosphate + ADP (R11024, EC 2.7.1.221). Catalysed by N-acetylmuramate 1-kinase: R0135_14505.
4) N-Acetylmuramic acid alpha-1-phosphate <=> UDP-N-acetylmuramate. N-Acetylmuramic acid alpha-1-phosphate + UTP <=> UDP-N-acetylmuramate + Diphosphate (R11025, EC 2.7.7.99). Catalysed by N-acetyl-alpha-D-muramate 1-phosphate uridylyltransferase: R0135_14510.

Serine biosynthesis, glycerate-3P => serine (module M00020, complete in this genome):
1) 3-Phospho-D-glycerate <=> 3-Phosphonooxypyruvate. 3-Phospho-D-glycerate + NAD+ <=> 3-Phosphonooxypyruvate + NADH + H+ (R01513, EC 1.1.1.95). Catalysed by D-3-phosphoglycerate dehydrogenase / 2-oxoglutarate reductase: serA (R0135_11245), R0135_13440.
2) 3-Phosphonooxypyruvate <=> O-Phospho-L-serine. O-Phospho-L-serine + 2-Oxoglutarate <=> 3-Phosphonooxypyruvate + L-Glutamate (R04173, EC 2.6.1.52). Catalysed by phosphoserine aminotransferase: serC.
3) O-Phospho-L-serine <=> L-Serine. O-Phospho-L-serine + H2O <=> L-Serine + Orthophosphate (R00582, EC 3.1.3.3). Catalysed by phosphoserine phosphatase: serB (R0135_12485).

C10-C20 isoprenoid biosynthesis, bacteria (module M00364, complete in this genome):
1) Dimethylallyl diphosphate + Isopentenyl diphosphate <=> Geranyl diphosphate. Dimethylallyl diphosphate + Isopentenyl diphosphate <=> Diphosphate + Geranyl diphosphate (R01658, EC 2.5.1.1). Catalysed by farnesyl diphosphate synthase: R0135_15485; geranylgeranyl diphosphate synthase, type II: R0135_17175.
2) Geranyl diphosphate + Isopentenyl diphosphate <=> trans,trans-Farnesyl diphosphate. Geranyl diphosphate + Isopentenyl diphosphate <=> Diphosphate + trans,trans-Farnesyl diphosphate (R02003, EC 2.5.1.10). Catalysed by farnesyl diphosphate synthase: R0135_15485; geranylgeranyl diphosphate synthase, type II: R0135_17175.
3) trans,trans-Farnesyl diphosphate + Isopentenyl diphosphate <=> Geranylgeranyl diphosphate. trans,trans-Farnesyl diphosphate + Isopentenyl diphosphate <=> Diphosphate + Geranylgeranyl diphosphate (R02061, EC 2.5.1.29). Catalysed by geranylgeranyl diphosphate synthase, type II: R0135_17175.

Proline biosynthesis, glutamate => proline (module M00015, complete in this genome):
1) L-Glutamate <=> L-Glutamyl 5-phosphate. ATP + L-Glutamate <=> ADP + L-Glutamyl 5-phosphate (R00239, EC 2.7.2.11). Catalysed by glutamate 5-kinase: proB (R0135_13670), proB (R0135_15945).
2) L-Glutamyl 5-phosphate <=> L-Glutamate 5-semialdehyde. L-Glutamate 5-semialdehyde + Orthophosphate + NADP+ <=> L-Glutamyl 5-phosphate + NADPH + H+ (R03313, EC 1.2.1.41). Catalysed by glutamate-5-semialdehyde dehydrogenase: R0135_09340, R0135_13660.
3) L-Glutamate 5-semialdehyde <=> (S)-1-Pyrroline-5-carboxylate. L-Glutamate 5-semialdehyde <=> (S)-1-Pyrroline-5-carboxylate + H2O (R03314). Non-enzymatic.
4) (S)-1-Pyrroline-5-carboxylate <=> L-Proline. L-Proline + NADP+ <=> (S)-1-Pyrroline-5-carboxylate + NADPH + H+ (R01251, EC 1.5.1.2). Catalysed by pyrroline-5-carboxylate reductase: proC (R0135_11370), R0135_13665.

UDP-Glc biosynthesis, Glc => UDP-Glc (module M00549, complete in this genome):
1) alpha-D-Glucose <=> alpha-D-Glucose 6-phosphate. Reaction R01786 (glk), as in step 1 of module M00001.
2) alpha-D-Glucose 6-phosphate <=> D-Glucose 1-phosphate. D-Glucose 1-phosphate <=> alpha-D-Glucose 6-phosphate (R00959, EC 5.4.2.2). Catalysed by phosphomannomutase / phosphoglucomutase: R0135_11475.
3) D-Glucose 1-phosphate <=> UDP-glucose. UTP + D-Glucose 1-phosphate <=> Diphosphate + UDP-glucose (R00289, EC 2.7.7.9). Catalysed by UTP--glucose-1-phosphate uridylyltransferase: galU (R0135_15915).

Betaine biosynthesis, choline => betaine (module M00555, complete in this genome):
1) Choline <=> Betaine aldehyde. Choline + Acceptor <=> Betaine aldehyde + Reduced acceptor (R01025, EC 1.1.99.1). Catalysed by choline dehydrogenase: betA (R0135_04995).
2) Betaine aldehyde <=> Betaine. Betaine aldehyde + NAD+ + H2O <=> Betaine + NADH + 2 H+ (R02565, EC 1.2.1.8). Catalysed by betaine-aldehyde dehydrogenase: betB (R0135_04990). Alternatively: Betaine aldehyde + NADP+ + H2O <=> Betaine + NADPH + 2 H+ (R02566, EC 1.2.1.8). Catalysed by betaine-aldehyde dehydrogenase: betB.

Phosphatidylethanolamine (PE) biosynthesis, PA => PS => PE (module M00093, complete in this genome):
1) Phosphatidate <=> CDP-diacylglycerol. CTP + Phosphatidate <=> Diphosphate + CDP-diacylglycerol (R01799, EC 2.7.7.41). Catalysed by phosphatidate cytidylyltransferase: R0135_00050.
2) CDP-diacylglycerol <=> Phosphatidylserine. CDP-diacylglycerol + L-Serine <=> CMP + Phosphatidylserine (R01800, EC 2.7.8.8). Catalysed by CDP-diacylglycerol---serine O-phosphatidyltransferase: pssA (R0135_17085).
3) Phosphatidylserine <=> Phosphatidylethanolamine. Phosphatidylserine <=> Phosphatidylethanolamine + CO2 (R02055, EC 4.1.1.65). Catalysed by phosphatidylserine decarboxylase: asd (R0135_14925).

Arginine biosynthesis, ornithine => arginine (module M00844, complete in this genome):
1) Carbamoyl phosphate + L-Ornithine <=> L-Citrulline. Carbamoyl phosphate + L-Ornithine <=> Orthophosphate + L-Citrulline (R01398, EC 2.1.3.3). Catalysed by ornithine carbamoyltransferase: argF (R0135_09365).
2) L-Citrulline + L-Aspartate <=> N-(L-Arginino)succinate. ATP + L-Citrulline + L-Aspartate <=> AMP + Diphosphate + N-(L-Arginino)succinate (R01954, EC 6.3.4.5). Catalysed by argininosuccinate synthase: R0135_08560.
3) N-(L-Arginino)succinate <=> L-Arginine + Fumarate. N-(L-Arginino)succinate <=> Fumarate + L-Arginine (R01086, EC 4.3.2.1). Catalysed by argininosuccinate lyase: argH (R0135_09665).

GDP-Man biosynthesis, Fru-6P => GDP-Man (module M01000, complete in this genome):
1) D-Fructose 6-phosphate <=> D-Mannose 6-phosphate. D-Mannose 6-phosphate <=> D-Fructose 6-phosphate (R00772, EC 5.3.1.8). Catalysed by mannose-1-phosphate guanylyltransferase / mannose-6-phosphate isomerase: R0135_15910.
2) D-Mannose 6-phosphate <=> D-Mannose 1-phosphate (R01818, EC 5.4.2.8). Catalysed by phosphomannomutase: R0135_15920; phosphomannomutase / phosphoglucomutase: R0135_11475.
3) D-Mannose 1-phosphate <=> GDP-mannose. GTP + D-Mannose 1-phosphate <=> Diphosphate + GDP-mannose (R00885, EC 2.7.7.13). Catalysed by mannose-1-phosphate guanylyltransferase / mannose-6-phosphate isomerase: R0135_15910.

Cysteine biosynthesis, serine => cysteine (module M00021, complete in this genome):
1) L-Serine <=> O-Acetyl-L-serine. L-Serine + Acetyl-CoA <=> O-Acetyl-L-serine + CoA (R00586, EC 2.3.1.30). Catalysed by serine O-acetyltransferase: cysE (R0135_12745).
2) O-Acetyl-L-serine + Hydrogen sulfide <=> L-Cysteine. O-Acetyl-L-serine + Hydrogen sulfide <=> L-Cysteine + Acetate (R00897, EC 2.5.1.47). Catalysed by cysteine synthase: cysK (R0135_13230).

Glutathione biosynthesis, glutamate => glutathione (module M00118, complete in this genome):
1) L-Glutamate <=> gamma-L-Glutamyl-L-cysteine. ATP + L-Glutamate + L-Cysteine <=> ADP + Orthophosphate + gamma-L-Glutamyl-L-cysteine (R00894, EC 6.3.2.2). Catalysed by glutamate---cysteine ligase: gshA (R0135_09580).
2) gamma-L-Glutamyl-L-cysteine <=> Glutathione. ATP + gamma-L-Glutamyl-L-cysteine + Glycine <=> ADP + Orthophosphate + Glutathione (R00497, EC 6.3.2.3). Catalysed by glutathione synthase: gshB (R0135_11335).

CAM (Crassulacean acid metabolism), light (module M00169, complete in this genome):
1) (S)-Malate <=> Pyruvate + CO2. (S)-Malate + NADP+ <=> Pyruvate + CO2 + NADPH + H+ (R00216, EC 1.1.1.40). Catalysed by malate dehydrogenase (oxaloacetate-decarboxylating)(NADP+): R0135_05210.
2) Pyruvate <=> Phosphoenolpyruvate. ATP + Pyruvate + Orthophosphate <=> AMP + Phosphoenolpyruvate + Diphosphate (R00206, EC 2.7.9.1). Catalysed by pyruvate, orthophosphate dikinase: ppdK (R0135_05285).

Proline degradation, proline => glutamate (module M00970, complete in this genome):
1) L-Proline <=> (S)-1-Pyrroline-5-carboxylate. L-Proline + Quinone <=> (S)-1-Pyrroline-5-carboxylate + Hydroquinone (R01253, EC 1.5.5.2). Catalysed by RHH-type transcriptional regulator, proline utilization regulon repressor / proline dehydrogenase / delta 1-pyrroline-5-carboxylate dehydrogenase: putA (R0135_13650).
2) (S)-1-Pyrroline-5-carboxylate <=> L-Glutamate 5-semialdehyde. L-Glutamate 5-semialdehyde <=> (S)-1-Pyrroline-5-carboxylate + H2O (R03314). Non-enzymatic.
3) L-Glutamate 5-semialdehyde <=> L-Glutamate. L-Glutamate 5-semialdehyde + NADP+ + H2O <=> L-Glutamate + NADPH + H+ (R13148, EC 1.2.1.88). Catalysed by RHH-type transcriptional regulator, proline utilization regulon repressor / proline dehydrogenase / delta 1-pyrroline-5-carboxylate dehydrogenase: putA.

GDP-L-Fuc biosynthesis, GDP-Man => GDP-L-Fuc (module M01016, complete in this genome):
1) GDP-mannose <=> GDP-4-dehydro-6-deoxy-D-mannose. GDP-mannose <=> GDP-4-dehydro-6-deoxy-D-mannose + H2O (R00888, EC 4.2.1.47). Catalysed by GDPmannose 4,6-dehydratase: gmd (R0135_03805).
2) GDP-4-dehydro-6-deoxy-D-mannose <=> GDP-L-fucose. GDP-L-fucose + NADP+ <=> GDP-4-dehydro-6-deoxy-D-mannose + NADPH + H+ (R05692, EC 1.1.1.271). Catalysed by GDP-L-fucose synthase: R0135_03800.

UDP-GlcA/GalA biosynthesis, UDP-Glc => UDP-GlcA => UDP-GalA (module M00999, complete in this genome):
1) UDP-glucose <=> UDP-glucuronate. UDP-glucose + H2O + 2 NAD+ <=> UDP-glucuronate + 2 NADH + 2 H+ (R00286, EC 1.1.1.22). Catalysed by UDPglucose 6-dehydrogenase: R0135_00500.
2) UDP-glucuronate <=> UDP-D-galacturonate (R01385, EC 5.1.3.6). Catalysed by UDP-glucuronate 4-epimerase: R0135_00505.

Reductive citrate cycle (Arnon-Buchanan cycle) (module M00173, partly present):
1) Acetyl-CoA <=> Pyruvate. Reaction R01196 (R0135_08105, R0135_10165, R0135_08100, R0135_10160, nifJ), as in the alternative to steps 1-3 of module M00307. Alternatively: Reaction R10866 (nifJ), as in the alternative to steps 1-3 of module M00307.
2) Pyruvate <=> Phosphoenolpyruvate. ATP + Pyruvate + H2O <=> AMP + Phosphoenolpyruvate + Orthophosphate (R00199, EC 2.7.9.2). Catalysed by pyruvate, water dikinase: ppsA (R0135_15350). Alternatively: Reaction R00206 (ppdK), as in step 2 of module M00169.
3) Phosphoenolpyruvate <=> Oxaloacetate. Orthophosphate + Oxaloacetate <=> H2O + Phosphoenolpyruvate + CO2 (R00345, EC 4.1.1.31). Catalysed by phosphoenolpyruvate carboxylase: ppc (R0135_05160).
4) Oxaloacetate <=> (S)-Malate. Reaction R00342 (R0135_02115), as in step 10 of module M00009.
5) (S)-Malate <=> Fumarate. Reaction R01082 (R0135_16950), as in step 9 of module M00009.
6) Fumarate <=> Succinate. Reaction R02164 (R0135_08265, sdhA, R0135_02255, sdhC, sdhD, R0135_08260, R0135_08270), as in step 8 of module M00009.
7) Succinate <=> Succinyl-CoA. Reaction R00405 (sucD, sucC), as in step 7 of module M00009.
8) Succinyl-CoA <=> 2-Oxoglutarate. Reaction R01197 (R0135_08105, R0135_10165, R0135_08100, R0135_10160), as in the alternative to steps 4-5 of module M00009.
9) 2-Oxoglutarate <=> Isocitrate. Reaction R00267 (icd, R0135_04930), as in step 3 of module M00009.
10) Isocitrate <=> cis-Aconitate. Reaction R01900 (acnB), as in step 2 of module M00009.
11) cis-Aconitate <=> Citrate. Reaction R01325 (acnB), as in step 2 of module M00009.
12) Citrate <=> (3S)-Citryl-CoA. Reaction R01322. No gene is listed for this step.
13) (3S)-Citryl-CoA <=> Oxaloacetate + Acetyl-CoA. Reaction R00354. No gene is listed for this step.

Pentose phosphate pathway (Pentose phosphate cycle) (module M00004, partly present):
1) beta-D-Glucose 6-phosphate <=> D-Glucono-1,5-lactone 6-phosphate. Reaction R02736 (zwf), as in step 1 of module M00008. Alternatively: beta-D-Glucose 6-phosphate + NAD+ <=> D-Glucono-1,5-lactone 6-phosphate + NADH + H+ (R10907, EC 1.1.1.363). Catalysed by glucose-6-phosphate 1-dehydrogenase: zwf.
2) D-Glucono-1,5-lactone 6-phosphate <=> 6-Phospho-D-gluconate. Reaction R02035 (pgl), as in step 2 of module M00008.
3) 6-Phospho-D-gluconate <=> D-Ribulose 5-phosphate. Reaction R01528 or R10221. No gene is listed for this step.
4) D-Ribulose 5-phosphate <=> D-Xylulose 5-phosphate. Reaction R01529 (rpe), as in step 4 of module M00007.
5) From the product of step 3: D-Ribulose 5-phosphate <=> D-Ribose 5-phosphate. Reaction R01056 (rpiA), as in step 5 of module M00007.
6) D-Ribose 5-phosphate + D-Xylulose 5-phosphate <=> Sedoheptulose 7-phosphate + D-Glyceraldehyde 3-phosphate. Reaction R01641 (tkt), as in step 3 of module M00007.
7) Sedoheptulose 7-phosphate + D-Glyceraldehyde 3-phosphate <=> D-Erythrose 4-phosphate + D-Fructose 6-phosphate. Reaction R08575 (tal), as in step 2 of module M00007.
8) D-Erythrose 4-phosphate + D-Xylulose 5-phosphate <=> D-Fructose 6-phosphate + D-Glyceraldehyde 3-phosphate. Reaction R01067 (tkt), as in step 1 of module M00007.
9) D-Fructose 6-phosphate <=> alpha-D-Glucose 6-phosphate. Reaction R13199 (pgi), as in step 2 of module M00001.
10) alpha-D-Glucose 6-phosphate <=> beta-D-Glucose 6-phosphate (R02739, EC 5.1.3.15, 5.3.1.9). Catalysed by glucose-6-phosphate 1-epimerase: R0135_06615; glucose-6-phosphate isomerase: pgi.

KDO2-lipid A biosynthesis, Raetz pathway, LpxL-LpxM type (module M00060, partly present):
1) UDP-N-acetyl-alpha-D-glucosamine <=> UDP-3-O-(3-hydroxytetradecanoyl)-N-acetylglucosamine. (3R)-3-Hydroxytetradecanoyl-[acyl-carrier protein] + UDP-N-acetyl-alpha-D-glucosamine <=> Acyl-carrier protein + UDP-3-O-(3-hydroxytetradecanoyl)-N-acetylglucosamine (R04567, EC 2.3.1.129). Catalysed by UDP-N-acetylglucosamine acyltransferase: lpxA (R0135_00085).
2) UDP-3-O-(3-hydroxytetradecanoyl)-N-acetylglucosamine <=> UDP-3-O-(3-hydroxytetradecanoyl)-D-glucosamine. UDP-3-O-(3-hydroxytetradecanoyl)-N-acetylglucosamine + H2O <=> UDP-3-O-(3-hydroxytetradecanoyl)-D-glucosamine + Acetate (R04587, EC 3.5.1.108). Catalysed by UDP-3-O-[3-hydroxymyristoyl] N-acetylglucosamine deacetylase: lpxC (R0135_07185).
3) UDP-3-O-(3-hydroxytetradecanoyl)-D-glucosamine <=> UDP-2,3-bis(3-hydroxytetradecanoyl)glucosamine. UDP-3-O-(3-hydroxytetradecanoyl)-D-glucosamine + (3R)-3-Hydroxytetradecanoyl-[acyl-carrier protein] <=> UDP-2,3-bis(3-hydroxytetradecanoyl)glucosamine + Acyl-carrier protein (R04550, EC 2.3.1.191). Catalysed by UDP-3-O-[3-hydroxymyristoyl] glucosamine N-acyltransferase: lpxD (R0135_00075).
